Arginine and proline metabolism in Clostridium acetobutylicum DSM 1731
Subsystem of AGORA2 Clostridium acetobutylicum DSM 1731, a genome-scale metabolic model of Clostridium acetobutylicum DSM 1731, version 2.01. It holds 16 reactions and 15 genes.

1. 5-deoxyadenosine nuclosidase
   5-Deoxyadenosine + H2O => 5-deoxyribose + Adenine  (cytosol)

2. acetylglutamate kinase, EC 2.7.2.8
   N-acetyl-L-glutamate(2-) + ATP => N-acetyl-L-gamma-glutamyl phosphate(3-) + ADP  (cytosol)
   Genes: 991791.3.2426_19_1.peg or 991791.3.3050_19_1.peg
   MetaNetX MNXR382

3. acetylornithine transaminase, EC 2.6.1.11
   N(2)-acetyl-L-ornithine + 2-Oxoglutarate <=> 2-acetamido-5-oxopentanoate + L-glutamate  (cytosol)
   Genes: 991791.3.2425_7.peg
   MetaNetX MNXR30610

4. glutamate 5-kinase, EC 2.7.2.11
   ATP + L-glutamate => ADP + L-Glutamate 5-phosphate  (cytosol)
   Genes: 991791.3.3281.peg
   MetaNetX MNXR32778

5. Adenosylmethionine Decarboxylase, EC 4.1.1.50
   S-Adenosyl-L-methionine + H+ => S-Adenosylmethioninamine + CO2  (cytosol)
   Genes: speD [SMB_RS13260]
   Rhea 15984; KEGG R00178; MetaNetX MNXR95455

6. amidase, EC 3.5.1.4
   4-Guanidinobutanamide + H2O => 4-Guanidinobutanoate + Ammonium  (cytosol)
   Genes: SMB_RS08585
   MetaNetX MNXR81677

7. amidase, EC 3.5.1.4
   H2O + 2-Phenylacetamide => Ammonium + phenylacetate  (cytosol)
   Genes: SMB_RS08585
   MetaNetX MNXR81678

8. amidase, EC 3.5.1.4
   Acetamide + H2O => Acetate + Ammonium  (cytosol)
   Genes: SMB_RS08585
   MetaNetX MNXR81680

9. amidase, EC 3.5.1.4
   Acrylamide + H2O => acrylate + Ammonium  (cytosol)
   Genes: SMB_RS08585
   MetaNetX MNXR81681

10. arginine decarboxylase, EC 4.1.1.19
   L-arginine + H+ => agmatinium(2+) + CO2  (cytosol)
   Genes: SMB_RS11935
   MetaNetX MNXR778

11. L-Erythro-4-Hydroxyglutamate:2-Oxoglutarate Aminotransferase, EC 2.6.1.1
   2-Oxoglutarate + erythro-4-hydroxy-L-glutamate(1-) => 4-hydroxy-2-oxoglutarate(2-) + L-glutamate  (cytosol)
   Genes: SMB_RS01215 or SMB_RS14510 or SMB_RS05265 or SMB_RS09350
   MetaNetX MNXR33771

12. 2-dehydro-3-deoxy-phosphogluconate aldolase, EC 4.1.2.14
   4-hydroxy-2-oxoglutarate(2-) <=> glyoxylate + Pyruvate  (cytosol)
   Genes: (SMB_RS02185 or SMB_RS15230) and (SMB_RS02185 or SMB_RS15230)
   MetaNetX MNXR1487

13. methylthioadenosine nucleosidase, EC 3.2.2.16
   5-Methylthioadenosine + H2O => 5-Methylthio-D-ribose + Adenine  (cytosol)
   Genes: SMB_RS10845 and SMB_RS10845
   MetaNetX MNXR3638

14. L-ProlineNADP+ 5-oxidoreductase, EC 1.5.1.2
   NADP+ + L-proline <=> 1-Pyrroline-5-carboxylate + 2 H+ + NADPH  (cytosol)
   Genes: proC [SMB_RS16675]
   MetaNetX MNXR7299

15. L-ProlineNAD+ 5-Oxidoreductase, EC 1.5.1.2, 1.5.99.8
   NAD+ + L-proline => 1-Pyrroline-5-carboxylate + 2 H+ + NADH  (cytosol)
   Genes: proC [SMB_RS16675]
   Rhea 14108; KEGG R01248; MetaNetX MNXR102303

16. urease, EC 3.5.1.5
   H2O + 2 H+ + Urea => CO2 + 2 Ammonium  (cytosol)
   MetaNetX MNXR84402

Genes: 991791.3.2426_19_1.peg, 991791.3.3050_19_1.peg, 991791.3.2425_7.peg, speD, SMB_RS08585, SMB_RS11935, SMB_RS02185, SMB_RS15230, SMB_RS01215, SMB_RS14510, SMB_RS05265, SMB_RS09350, 991791.3.3281.peg, SMB_RS10845, proC